One subsystem of Methylomicrobium (SergioBordel/ModelsMethanotrophs), a genome-scale metabolic model of Methylotuvimicrobium alcaliphilum: 8 reactions and 5 genes.
The model file names no subsystems; reactions are grouped by the subsystem or pathway that their identifiers have in BiGG, VMH, KEGG or MetaCyc, so a group may be only a fragment of its pathway.

reaction | equation | compartment | EC | gene rule | PMID
ATP 2 amino 4 hydroxy 6 hydroxymethyl 7 8 dihydropteridine 6 pyrophosphotransferase | ATP + 6-hydroxymethyl dihydropterin <=> AMP + H+ + 2-Amino-4-hydroxy-6-hydroxymethyl-7-8-dihydropteridinediphosphate | cytosol_0 | 2.7.6.3 | - | -
2 amino 4 hydroxy 6 hydroxymethyl 7 8 dihydropteridine diphosphate 4 aminobenzoate 2 amino 4 hydroxydihydropteridine 6 methenyltransferase | ABEE + 2-Amino-4-hydroxy-6-hydroxymethyl-7-8-dihydropteridinediphosphate => PPi + H+ + Dihydropteroate | cytosol_0 | 2.5.1.15 | 6666666.308629.peg.1714 | -
2 amino 4 hydroxy 6 hydroxymethyl 7 8 dihydropteridine 4 aminobenzoate 2 amino 4 hydroxydihydropteridine 6 methenyltransferase | ABEE + 6-hydroxymethyl dihydropterin <=> H2O + Dihydropteroate | cytosol_0 | 2.5.1.15 | - | -
GTP 8 9 hydrolase | H2O + GTP => Formamidopyrimidine nucleoside triphosphate | cytosol_0 | 3.5.4.16 | 6666666.308629.peg.2150 or 6666666.308629.peg.2150 | -
formamidopyrimidine nucleoside triphosphate amidohydrolase | H2O + Formamidopyrimidine nucleoside triphosphate <=> Formate + H+ + 2,5-Diaminopyrimidine nucleoside triphosphate | cytosol_0 | 3.5.4.16 | 6666666.308629.peg.2150 or 6666666.308629.peg.2150 | -
2 5 Diaminopyrimidine nucleoside triphosphate mutase | 2,5-Diaminopyrimidine nucleoside triphosphate <=> 2,5-Diamino-6-(5'-triphosphoryl-3',4'-trihydroxy-2'-oxopentyl)- amino-4-oxopyrimidine | cytosol_0 | 3.5.4.16 | 6666666.308629.peg.2150 or 6666666.308629.peg.2150 | -
2 Amino 4 hydroxy 6 erythro 1 2 3 trihydroxypropyl dihydropteridine triphosphate hydrolase | 2,5-Diamino-6-(5'-triphosphoryl-3',4'-trihydroxy-2'-oxopentyl)- amino-4-oxopyrimidine => H2O + 7,8-Dihydroneopterin 3'-triphosphate | cytosol_0 | 3.5.4.16 | 6666666.308629.peg.2150 or 6666666.308629.peg.2150 | -
2 Amino 4 hydroxy 6 erythro 1 2 3 trihydroxypropyl dihydropteridine triphosphate phosphohydrolase alkaline optimum | 3 H2O + 7,8-Dihydroneopterin 3'-triphosphate => 3 Phosphate + 3 H+ + Dihydroneopterin | cytosol_0 | 3.1.3.1 | 6666666.308629.peg.244 or 6666666.308629.peg.3809 or 6666666.308629.peg.1016 or 6666666.308629.peg.244 or 6666666.308629.peg.3809 or 6666666.308629.peg.1016 | -

Genes: 6666666.308629.peg.1714, 6666666.308629.peg.2150, 6666666.308629.peg.244, 6666666.308629.peg.3809, 6666666.308629.peg.1016

Subsystem: Folate biosynthesis